De Novo Triacylglycerol Biosynthesis TG(22:1(13Z)/18:1(11Z)/20:4(5Z,8Z,11Z,14Z)) (SMP0023529, PW024404)

Organism: Homo sapiens
Category: Metabolic

Description:
A triglyceride (TG, triacylglycerol, TAG, or triacylglyceride) is an ester derived from glycerol and three fatty acids. Triglycerides are the main constituents of body fat in humans and other animals, as well as vegetable fat. They are also present in the blood to enable the bidirectional transference of adipose fat and blood glucose from the liver, and are a major component of human skin oils. (Wikipedia) De novo biosynthesis of triglycerides is also known as the phosphatidic acid pathway, and it is mainly associated with the liver and adipose tissue. All membrane-localized enzymes are coloured dark green in the image. First, dihydroxyacetone phosphate (or glycerone phosphate) from glycolysis is used by the cytosolic enzyme glycerol-3-phosphate dehydrogenase [NAD(+)] to synthesize sn-glycerol 3-phosphate. Second, the mitochondrial outer membrane enzyme glycerol-3-phosphate acyltransferase esterifies an acyl-group to the sn-1 position of sn-glycerol 3-phosphate to form 1-acyl-sn-glycerol 3-phosphate (lysophosphatidic acid or LPA). The next three steps are localized to the endoplasmic reticulum membrane. The enzyme 1-acyl-sn-glycerol-3-phosphate acyltransferase converts LPA into phosphatidic acid (1,2-diacyl-sn-glycerol 3-phosphate) by esterifying an acyl-group to the sn-2 position of the glycerol backbone. Next, magnesium-dependent phosphatidate phosphatase catalyzes the conversion of phosphatidic acid into diacylglycerol. Last, the enzyme diacylglycerol O-acyltransferase synthesizes triacylglycerol from diacylglycerol and a fatty acyl-CoA.

Proteins:
Glycerol-3-phosphate acyltransferase 1, mitochondrial (GPAM, Q9HCL2); Glycerol-3-phosphate dehydrogenase [NAD(+)], cytoplasmic (GPD1, P21695); 1-acyl-sn-glycerol-3-phosphate acyltransferase alpha (AGPAT1, Q99943); Diacylglycerol O-acyltransferase 1 (DGAT1, O75907); Phosphatidate phosphatase LPIN1 (LPIN1, Q14693)

Metabolites:
Arachidonyl-CoA; Coenzyme A; DG(22:1(13Z)/18:1(11Z)/0:0); Dihydroxyacetone phosphate; Erucoyl-CoA; Glycerol 3-phosphate; Hydrogen Ion; LPA(22:1(13Z)/0:0); NAD; NADH; PA(22:1(13Z)/18:1(11Z)); Phosphate; TG(22:1(13Z)/18:1(11Z)/20:4(5Z,8Z,11Z,14Z)); Water; cis-Vaccenoyl-CoA

Reactions:
1. NADH + Dihydroxyacetone phosphate + Hydrogen Ion => NAD + Glycerol 3-phosphate; enzyme: Glycerol-3-phosphate dehydrogenase [NAD(+)], cytoplasmic (GPD1)
2. Glycerol 3-phosphate + Erucoyl-CoA => Coenzyme A + LPA(22:1(13Z)/0:0); enzyme: Glycerol-3-phosphate acyltransferase 1, mitochondrial (GPAM)
3. LPA(22:1(13Z)/0:0) + cis-Vaccenoyl-CoA => Coenzyme A + PA(22:1(13Z)/18:1(11Z)); enzyme: 1-acyl-sn-glycerol-3-phosphate acyltransferase alpha (AGPAT1)
4. Water + PA(22:1(13Z)/18:1(11Z)) => DG(22:1(13Z)/18:1(11Z)/0:0) + Phosphate; enzyme: Phosphatidate phosphatase LPIN1 (LPIN1)
5. DG(22:1(13Z)/18:1(11Z)/0:0) + Arachidonyl-CoA => Coenzyme A + TG(22:1(13Z)/18:1(11Z)/20:4(5Z,8Z,11Z,14Z)); enzyme: Diacylglycerol O-acyltransferase 1 (DGAT1)

Linked pathways:
Glycolysis via Dihydroxyacetone phosphate

References:
PMID 18238778, PMID 21873652, PMID 16214399, PMID 8944226, PMID 24549054, PMID 7772607, PMID 14702039, PMID 17974005